nitratereductionVI(assimilatory) in an organism or community that the file does not name
Subsystem of PlantCoreMetabolism v2.1.0 (corihart/Thesis_code), a genome-scale metabolic model of an organism or community that the file does not name. It holds 4 reactions.

1. FERREDOXIN--NITRITE-REDUCTASE-RXN:Ferredoxin--nitrite reductase, EC 1.7.7.1
   6 Reduced_ferredoxins + Nitrite + 6.88 H+ => NH3 + 6 Oxidized_ferredoxins + 2 H2O  (plastid)

2. GLUTAMINESYN-RXN:Glutamate--ammonia ligase, EC 6.3.1.2
   L-Glutamate + NH3 + ATP => L-Glutamine + ADP + Pi + 0.73 H+  (cytoplasm) Closed in the default model.

3. GLUTAMINESYN-RXN:Glutamate--ammonia ligase, EC 6.3.1.2
   L-Glutamate + NH3 + ATP => L-Glutamine + Pi + ADP + 0.73 H+  (mitochondrion) Closed in the default model.

4. GLUTAMINESYN-RXN:Glutamate--ammonia ligase, EC 6.3.1.2
   NH3 + L-Glutamate + ATP => L-Glutamine + Pi + ADP + 0.88 H+  (plastid)